# Biosynthesis of various plant secondary metabolites - Pseudomonas aeruginosa YL84
KEGG pathway paeg00999
Organism: Pseudomonas aeruginosa YL84 (Prokaryotes > Bacteria > other Gammaproteobacteria > Pseudomonas)
Projected from a reference pathway through KEGG orthologs, so not all of it need apply to this organism.
Class: Metabolism > Biosynthesis of other secondary metabolites

Reactions:
  L-Methionine => S-Adenosyl-L-methionine. Orthophosphate + Diphosphate + S-Adenosyl-L-methionine <=> ATP + L-Methionine + H2O (R00177, EC 2.5.1.6). Catalysed by S-adenosylmethionine synthetase: AI22_01140.
  cis-beta-D-Glucosyl-2-hydroxycinnamate => cis-2-Hydroxycinnamate. cis-beta-D-Glucosyl-2-hydroxycinnamate + H2O <=> cis-2-Hydroxycinnamate + D-Glucose (R04998, EC 3.2.1.21). Catalysed by beta-glucosidase: AI22_16610.
  3-Dehydroshikimate => 3,5-Dehydroshikimate. 3-Dehydroshikimate + NADP+ <=> 3,5-Dehydroshikimate + NADPH + H+ (R12885, EC 1.1.1.25). Catalysed by shikimate dehydrogenase: aroE (AI22_03785).
